A KEGG organism pathway
Organism: Thermotoga maritima Tma100 (Prokaryotes > Bacteria > Thermotogota > Thermotoga)
Projected from a reference pathway through KEGG orthologs, so not all of it need apply to this organism.

Reaction sequence 1
Step 1: 5-Phospho-alpha-D-ribose 1-diphosphate <=> 1-(5-Phospho-D-ribosyl)-ATP. 1-(5-Phospho-D-ribosyl)-ATP + Diphosphate <=> ATP + 5-Phospho-alpha-D-ribose 1-diphosphate (R01071, EC 2.4.2.17). Catalysed by ATP phosphoribosyltransferase: THMB_1064.
Step 2: 1-(5-Phospho-D-ribosyl)-ATP => Phosphoribosyl-AMP. 1-(5-Phospho-D-ribosyl)-ATP + H2O <=> Phosphoribosyl-AMP + Diphosphate (R04035, EC 3.6.1.31). Catalysed by phosphoribosyl-AMP cyclohydrolase / phosphoribosyl-ATP pyrophosphohydrolase: THMB_1057.
Step 3: Phosphoribosyl-AMP => 5-(5-Phospho-D-ribosylaminoformimino)-1-(5-phosphoribosyl)-imidazole-4-carboxamide. Phosphoribosyl-AMP + H2O <=> 5-(5-Phospho-D-ribosylaminoformimino)-1-(5-phosphoribosyl)-imidazole-4-carboxamide (R04037, EC 3.5.4.19). Catalysed by phosphoribosyl-AMP cyclohydrolase / phosphoribosyl-ATP pyrophosphohydrolase: THMB_1057.
Step 4: 5-(5-Phospho-D-ribosylaminoformimino)-1-(5-phosphoribosyl)-imidazole-4-carboxamide <=> N-(5'-Phospho-D-1'-ribulosylformimino)-5-amino-1-(5''-phospho-D-ribosyl)-4-imidazolecarboxamide (R04640, EC 5.3.1.16). Catalysed by phosphoribosylformimino-5-aminoimidazole carboxamide ribotide isomerase: THMB_1059.
Step 5: N-(5'-Phospho-D-1'-ribulosylformimino)-5-amino-1-(5''-phospho-D-ribosyl)-4-imidazolecarboxamide => D-erythro-1-(Imidazol-4-yl)glycerol 3-phosphate. N-(5'-Phospho-D-1'-ribulosylformimino)-5-amino-1-(5''-phospho-D-ribosyl)-4-imidazolecarboxamide + L-Glutamine <=> D-erythro-1-(Imidazol-4-yl)glycerol 3-phosphate + 1-(5'-Phosphoribosyl)-5-amino-4-imidazolecarboxamide + L-Glutamate (R04558, EC 4.3.2.10). Catalysed by imidazole glycerol-phosphate synthase subunit HisF: THMB_1058; imidazole glycerol-phosphate synthase subunit HisH: THMB_1060.
Step 6: D-erythro-1-(Imidazol-4-yl)glycerol 3-phosphate => 3-(Imidazol-4-yl)-2-oxopropyl phosphate. D-erythro-1-(Imidazol-4-yl)glycerol 3-phosphate <=> 3-(Imidazol-4-yl)-2-oxopropyl phosphate + H2O (R03457, EC 4.2.1.19). Catalysed by imidazoleglycerol-phosphate dehydratase: hisB (THMB_1061).
Step 7: 3-(Imidazol-4-yl)-2-oxopropyl phosphate <=> L-Histidinol phosphate. L-Histidinol phosphate + 2-Oxoglutarate <=> 3-(Imidazol-4-yl)-2-oxopropyl phosphate + L-Glutamate (R03243, EC 2.6.1.9). Catalysed by histidinol-phosphate aminotransferase: THMB_1062.
Step 8: L-Histidinol phosphate => L-Histidinol. L-Histidinol phosphate + H2O <=> L-Histidinol + Orthophosphate (R03013, EC 3.1.3.15). Catalysed by histidinol-phosphatase (PHP family): THMB_0823.
Step 9: L-Histidinol => L-Histidinal. L-Histidinol + NAD+ <=> L-Histidinal + NADH + H+ (R03012, EC 1.1.1.23). Catalysed by histidinol dehydrogenase: THMB_1063.
Step 10: L-Histidinal => L-Histidine. L-Histidinal + H2O + NAD+ <=> L-Histidine + NADH + H+ (R01163, EC 1.1.1.23). Catalysed by histidinol dehydrogenase: THMB_1063.

Further reactions
* N-Formimino-L-glutamate <=> L-Glutamate. 5-Formiminotetrahydrofolate + L-Glutamate <=> Tetrahydrofolate + N-Formimino-L-glutamate (R02287, EC 2.1.2.5). Catalysed by glutamate formiminotransferase / 5-formyltetrahydrofolate cyclo-ligase: THMB_0864.

Name of this pathway: Histidine metabolism - Thermotoga maritima Tma100
KEGG pathway tmq00340
Class: Metabolism > Amino acid metabolism

Modules complete in this genome
* Histidine biosynthesis, PRPP => histidine (M00026)
